One subsystem of pseudomonas_carveme (bnsb-lab-iith/NAViFluX), a genome-scale metabolic model of an organism or community that the file does not name: 11 reactions and 9 genes.
The model file names no subsystems; reactions are grouped by the subsystem or pathway that their identifiers have in BiGG, VMH, KEGG or MetaCyc, so a group may be only a fragment of its pathway.

1. 4 hydroxyphenylacetate 3 monooxygenase FADH2, EC 1.14.14.9
   4-Hydroxyphenylacetate + Flavin adenine dinucleotide reduced + O2 → 3-4-Dihydroxyphenylacetate + Flavin adenine dinucleotide oxidized + H2O  (cytosol)
   Genes: NP_252780.1
   MetaNetX MNXR95018

2. 3 4 dihydroxyphenylacetate 2 3 dioxygenase, EC 1.13.11.15
   3-4-Dihydroxyphenylacetate + O2 → 2-Hydroxy-5-carboxymethylmuconate-Semialdehyde + H+  (cytosol)
   Genes: NP_252813.1
   Rhea 15633, 15634; KEGG R03303; MetaNetX MNXR94835

3. 4 carboxy 2 hydroxymuconate 6 semialdehyde dehydrogenase, EC 1.1.1.312, 1.2.1.60
   2-Hydroxy-5-carboxymethylmuconate-Semialdehyde + H2O + Nicotinamide adenine dinucleotide → 5-Carboxymethyl-2-hydroxymuconate + 2 H+ + Nicotinamide adenine dinucleotide - reduced  (cytosol)
   Genes: NP_252812.1
   Rhea 15681, 15682; KEGG R04418; MetaNetX MNXR94997

4. 5 carboxymethyl 2 hydroxymuconate delta isomerase, EC 5.3.3.10
   5-Carboxymethyl-2-hydroxymuconate → 5-Carboxy-2-oxohept-3-enedioate  (cytosol)
   Genes: NP_250656.1 or NP_252814.1
   KEGG R04379; MetaNetX MNXR142618

5. 5 carboxy 2 oxohept 3 enedioate decarboxylation
   5-Carboxy-2-oxohept-3-enedioate + H+ → 2-Hydroxyhepta-2-4-dienedioate + CO2  (cytosol)
   Genes: NP_252810.1
   MetaNetX MNXR142617

6. 2hh24dd hydratase
   2-Hydroxyhepta-2-4-dienedioate + H2O → 4-Hydroxy-2-ketopimelate  (cytosol)
   Genes: NP_252816.1
   MetaNetX MNXR94799

7. 4h2kpi Lyase, EC 4.1.2.52
   4-Hydroxy-2-ketopimelate → Pyruvate + Succinic semialdehyde  (cytosol)
   Genes: NP_252817.1
   Rhea 25788, 25789; KEGG R01645; MetaNetX MNXR95000

8. 4 hydroxyphenylacetate 3 monooxygenase FADH2, EC 1.14.14.9
   4 Hydroxyphenylacetic acid C8H8O3 + Flavin adenine dinucleotide reduced + O2 → 3-4-Dihydroxyphenylacetate + Flavin adenine dinucleotide oxidized + H2O  (cytosol)
   Genes: NP_252780.1
   Rhea 30595, 30596; MetaNetX MNXR137946

9. 3 4 dihydroxyphenylacetate 2 3 dioxygenase, EC 1.13.11.15
   3-4-Dihydroxyphenylacetate + O2 → 2-Hydroxy-5-carboxymethylmuconate-Semialdehyde + H+  (cytosol)
   Genes: NP_252813.1
   Rhea 15633, 15634; KEGG R03303; MetaNetX MNXR94835

10. 4 hydroxyphenylacetate 3 monooxygenase nadh, EC 1.14.14.9
   4 Hydroxyphenylacetic acid C8H8O3 + H+ + Nicotinamide adenine dinucleotide - reduced + O2 → 3-4-Dihydroxyphenylacetate + H2O + Nicotinamide adenine dinucleotide  (cytosol)
   Genes: NP_252780.1 or NP_252781.1
   Rhea 16681, 16682; KEGG R02698; MetaNetX MNXR137947

11. 4 hydroxyphenylacetate 3 monooxygenase nadh, EC 1.14.14.9
   4-Hydroxyphenylacetate + H+ + Nicotinamide adenine dinucleotide - reduced + O2 → 3-4-Dihydroxyphenylacetate + H2O + Nicotinamide adenine dinucleotide  (cytosol)
   Genes: NP_252780.1 or NP_252781.1 or (NP_252780.1 and NP_252781.1)
   MetaNetX MNXR95019

Genes: NP_252816.1, NP_252813.1, NP_252817.1, NP_252780.1, NP_252781.1, NP_252812.1, NP_250656.1, NP_252814.1, NP_252810.1

Subsystem: 4 hydroxyphenylacetate catabolism